Peptidoglycan Metabolism in Bacteroides sp.
Subsystem of Bacteroides sp. 3_2_5 (cgj-tang/MAMBO_MCMC_run), a genome-scale metabolic model of Bacteroides sp.. It holds 4 reactions and 3 genes.
The model file names no subsystems; reactions are grouped by the subsystem or pathway that their identifiers have in BiGG, VMH, KEGG or MetaCyc, so a group may be only a fragment of its pathway.

1. glutamine synthetase (uaaAgld) (GLNSP1), EC 6.3.1.2
   ATP + Ammonium + Undecaprenyl-diphospho-N-acetylmuramoyl-(N-acetylglucosamine)-L-alanyl-D-glutamyl-L-lysyl-D-alanyl-D-alanine -> ADP + H+ + phosphate + Undecaprenyl-diphospho-N-acetylmuramoyl-(N-acetylglucosamine)-L-alanyl-D-glutaminyl-L-lysyl-D-alanyl-D-alanine  (cytosol)
   Genes: 0000000.0.peg.2447

2. phospho-N-acetylmuramoyl-pentapeptide-transferase (gamma-glutamate) (PAPPT2), EC 2.7.8.13
   UDP-N-acetylmuramoyl-L-alanyl-gamma-D-glutamyl-L-lysyl-D-alanyl-D-alanine + Undecaprenyl phosphate -> Undecaprenyl-diphospho-N-acetylmuramoyl-L-alanyl-gamma-D-glutamyl-L-lysyl-D-alanyl-D-alanine + UMP  (cytosol)
   Genes: 0000000.0.peg.872

3. UDP-N-acetylglucosamine-N-acetylmuramyl-(pentapeptide)pyrophosphoryl-undecaprenol N-acetylglucosamine transferase (UAGPT2), EC 2.4.1.227
   Undecaprenyl-diphospho-N-acetylmuramoyl-L-alanyl-gamma-D-glutamyl-L-lysyl-D-alanyl-D-alanine + UDP-N-acetyl-alpha-D-glucosamine(2-) -> H+ + Undecaprenyl-diphospho-N-acetylmuramoyl-(N-acetylglucosamine)-L-alanyl-gamma-D-glutamyl-L-lysyl-D-alanyl-D-alanine + UDP  (cytosol)
   Genes: 0000000.0.peg.875

4. glutamine synthetase (uaaGgla) (GLNSP2), EC 6.3.1.2
   ATP + Ammonium + Undecaprenyl-diphospho-N-acetylmuramoyl-(N-acetylglucosamine)-L-alanyl-gamma-D-glutamyl-L-lysyl-D-alanyl-D-alanine -> ADP + H+ + phosphate + Undecaprenyl-diphospho-N-acetylmuramoyl-(N-acetylglucosamine)-L-alanyl-D-isoglutaminyl-L-lysyl-D-alanyl-D-alanine  (cytosol)
   Genes: 0000000.0.peg.2447

Genes: 0000000.0.peg.2447, 0000000.0.peg.872, 0000000.0.peg.875